# beta-Lactam resistance - Pseudoalteromonas sp. CF6-2
KEGG pathway pscf01501
Organism: Pseudoalteromonas sp. CF6-2 (Prokaryotes > Bacteria > other Gammaproteobacteria > Pseudoalteromonas)
The steps and any description are KEGG's general ones. This genome's genes are matched to them by orthology.
Only part of this genome's gene assignments is listed here.
Class: Human Diseases > Drug resistance: antimicrobial

[Interactions and regulation (reference wiring, genes placed by orthology)]
- bla inhibits beta-Lactam antibiotics.
- beta-Lactam antibiotics inhibits mrdA and tolC/L3Q70_04485 [oprM].

[Genes]
- mrdA (L3Q70_06110): penicillin-binding protein 2 [K05515; EC 3.4.16.4]
- tolC (L3Q70_03255): outer membrane protein [K12340]
- bla (L3Q70_04740): metallo-beta-lactamase class B [K17837; EC 3.5.2.6]
- L3Q70_04485: TolC family protein [K18139]
